One subsystem of AGORA2 Campylobacter jejuni subsp jejuni NW, a genome-scale metabolic model of Campylobacter jejuni subsp jejuni NW, version 2.01: 5 reactions and 1 gene.

reaction | equation | compartment | EC | gene rule | PMID
Chloramphenicol Microbiota nitroreduction | Chloramphenicol + H+ + NADPH <-> H2O + NADP+ + Nitrosochloramphenicol | cytosol | - | 1093788.3.134.peg | -
Cytochrome Cbb3 oxidase (Ubiquinol), periplasmatic | 4 H+ [cytosol] + 0.5 O2 [cytosol] + Ubiquinol-8 [cytosol] -> H2O [cytosol] + 4 H+ [periplasm] + Ubiquinone-8 [cytosol] | several | - | - | -
Clonazepam Microbiota nitroreduction | Clonazepam + 3 H+ + 3 NADPH <-> 7-Aminoclonazepam + 2 H2O + 3 NADP+ | cytosol | - | 1093788.3.134.peg | -
H+/K+ Gastric/Non-Gastric P-ATPase And ABC ATPase, periplasmatic | ATP [cytosol] + H2O [cytosol] + potassium [periplasm] -> ADP [cytosol] + H+ [periplasm] + potassium [cytosol] + phosphate [cytosol] | several | 3.6.3.10, 3.6.3.12 | - | -
Nitrazepam Microbiota nitroreduction | 3 H+ + 3 NADPH + Nitrazepam, Benzalin, Neozepam <-> 7-Amino Nitrozepam + 2 H2O + 3 NADP+ | cytosol | - | 1093788.3.134.peg | -

Subsystem: Drug metabolism